A KEGG organism pathway
Organism: Mucilaginibacter jinjuensis (Prokaryotes > Bacteria > Bacteroidota > Mucilaginibacter) (part 1 of 2)
Derived from the reference map by orthology, which does not show that the pathway is active here.

## Reaction sequence 1
(1) Pyruvate <=> (S)-2-Acetolactate. (S)-2-Acetolactate + CO2 <=> 2 Pyruvate (R00226, EC 2.2.1.6). Catalysed by acetolactate synthase I/II/III large subunit: ilvB (PQO05_21545); acetolactate synthase I/III small subunit: ilvN (PQO05_21550).
(2) (S)-2-Acetolactate <=> 3-Hydroxy-3-methyl-2-oxobutanoic acid (R05071, EC 1.1.1.86). Catalysed by ketol-acid reductoisomerase: ilvC (PQO05_21555).
(3) 3-Hydroxy-3-methyl-2-oxobutanoic acid <=> (R)-2,3-Dihydroxy-3-methylbutanoate. (R)-2,3-Dihydroxy-3-methylbutanoate + NADP+ <=> 3-Hydroxy-3-methyl-2-oxobutanoic acid + NADPH + H+ (R04440, EC 1.1.1.86). Catalysed by ketol-acid reductoisomerase: ilvC.
- Alternative to steps 2-3: (S)-2-Acetolactate => (R)-2,3-Dihydroxy-3-methylbutanoate. (R)-2,3-Dihydroxy-3-methylbutanoate + NADP+ <=> (S)-2-Acetolactate + NADPH + H+ (R04439, EC 1.1.1.86). Catalysed by ketol-acid reductoisomerase: ilvC.
(4) (R)-2,3-Dihydroxy-3-methylbutanoate <=> 3-Methyl-2-oxobutanoic acid. (R)-2,3-Dihydroxy-3-methylbutanoate <=> 3-Methyl-2-oxobutanoic acid + H2O (R04441, EC 4.2.1.9). Catalysed by dihydroxy-acid dehydratase: ilvD (PQO05_21540).
(5) 3-Methyl-2-oxobutanoic acid <=> L-Valine. L-Valine + 2-Oxoglutarate <=> 3-Methyl-2-oxobutanoic acid + L-Glutamate (R01214, EC 2.6.1.42). Catalysed by branched-chain amino acid aminotransferase: PQO05_02825.
(6) New starting compound: 2-Oxobutanoate <=> (S)-2-Aceto-2-hydroxybutanoate. Pyruvate + 2-Oxobutanoate <=> (S)-2-Aceto-2-hydroxybutanoate + CO2 (R08648, EC 2.2.1.6). Catalysed by acetolactate synthase I/II/III large subunit: ilvB; acetolactate synthase I/III small subunit: ilvN.
(7) (S)-2-Aceto-2-hydroxybutanoate <=> (R)-3-Hydroxy-3-methyl-2-oxopentanoate (R05069, EC 1.1.1.86). Catalysed by ketol-acid reductoisomerase: ilvC.
(8) (R)-3-Hydroxy-3-methyl-2-oxopentanoate <=> (R)-2,3-Dihydroxy-3-methylpentanoate. (R)-2,3-Dihydroxy-3-methylpentanoate + NADP+ <=> (R)-3-Hydroxy-3-methyl-2-oxopentanoate + NADPH + H+ (R05068, EC 1.1.1.86). Catalysed by ketol-acid reductoisomerase: ilvC.
(9) (R)-2,3-Dihydroxy-3-methylpentanoate <=> (S)-3-Methyl-2-oxopentanoic acid. (R)-2,3-Dihydroxy-3-methylpentanoate <=> (S)-3-Methyl-2-oxopentanoic acid + H2O (R05070, EC 4.2.1.9). Catalysed by dihydroxy-acid dehydratase: ilvD.
(10) (S)-3-Methyl-2-oxopentanoic acid <=> L-Isoleucine. L-Isoleucine + 2-Oxoglutarate <=> (S)-3-Methyl-2-oxopentanoic acid + L-Glutamate (R02199, EC 2.6.1.42). Catalysed by branched-chain amino acid aminotransferase: PQO05_02825.

## Reaction sequence 2
(1) 5-Phospho-alpha-D-ribose 1-diphosphate <=> 1-(5-Phospho-D-ribosyl)-ATP. 1-(5-Phospho-D-ribosyl)-ATP + Diphosphate <=> ATP + 5-Phospho-alpha-D-ribose 1-diphosphate (R01071, EC 2.4.2.17). Catalysed by ATP phosphoribosyltransferase: hisG (PQO05_11955).
(2) 1-(5-Phospho-D-ribosyl)-ATP <=> Phosphoribosyl-AMP. 1-(5-Phospho-D-ribosyl)-ATP + H2O <=> Phosphoribosyl-AMP + Diphosphate (R04035, EC 3.6.1.31). Catalysed by phosphoribosyl-AMP cyclohydrolase / phosphoribosyl-ATP pyrophosphohydrolase: hisIE (PQO05_11920).
(3) Phosphoribosyl-AMP <=> 5-(5-Phospho-D-ribosylaminoformimino)-1-(5-phosphoribosyl)-imidazole-4-carboxamide. Phosphoribosyl-AMP + H2O <=> 5-(5-Phospho-D-ribosylaminoformimino)-1-(5-phosphoribosyl)-imidazole-4-carboxamide (R04037, EC 3.5.4.19). Catalysed by phosphoribosyl-AMP cyclohydrolase / phosphoribosyl-ATP pyrophosphohydrolase: hisIE.
(4) 5-(5-Phospho-D-ribosylaminoformimino)-1-(5-phosphoribosyl)-imidazole-4-carboxamide <=> N-(5'-Phospho-D-1'-ribulosylformimino)-5-amino-1-(5''-phospho-D-ribosyl)-4-imidazolecarboxamide (R04640, EC 5.3.1.16). Catalysed by phosphoribosylformimino-5-aminoimidazole carboxamide ribotide isomerase: PQO05_11930.
(5) N-(5'-Phospho-D-1'-ribulosylformimino)-5-amino-1-(5''-phospho-D-ribosyl)-4-imidazolecarboxamide <=> D-erythro-1-(Imidazol-4-yl)glycerol 3-phosphate. N-(5'-Phospho-D-1'-ribulosylformimino)-5-amino-1-(5''-phospho-D-ribosyl)-4-imidazolecarboxamide + L-Glutamine <=> D-erythro-1-(Imidazol-4-yl)glycerol 3-phosphate + 1-(5'-Phosphoribosyl)-5-amino-4-imidazolecarboxamide + L-Glutamate (R04558, EC 4.3.2.10). Catalysed by imidazole glycerol-phosphate synthase subunit HisF: hisF (PQO05_11925); imidazole glycerol-phosphate synthase subunit HisH: hisH (PQO05_11935).
(6) D-erythro-1-(Imidazol-4-yl)glycerol 3-phosphate <=> 3-(Imidazol-4-yl)-2-oxopropyl phosphate. D-erythro-1-(Imidazol-4-yl)glycerol 3-phosphate <=> 3-(Imidazol-4-yl)-2-oxopropyl phosphate + H2O (R03457, EC 4.2.1.19). Catalysed by imidazoleglycerol-phosphate dehydratase / histidinol-phosphatase: hisB (PQO05_11940).
(7) 3-(Imidazol-4-yl)-2-oxopropyl phosphate <=> L-Histidinol phosphate. L-Histidinol phosphate + 2-Oxoglutarate <=> 3-(Imidazol-4-yl)-2-oxopropyl phosphate + L-Glutamate (R03243, EC 2.6.1.9). Catalysed by histidinol-phosphate aminotransferase: hisC (PQO05_11945).
(8) L-Histidinol phosphate <=> L-Histidinol. L-Histidinol phosphate + H2O <=> L-Histidinol + Orthophosphate (R03013, EC 3.1.3.15). Catalysed by imidazoleglycerol-phosphate dehydratase / histidinol-phosphatase: hisB.
(9) L-Histidinol <=> L-Histidinal. L-Histidinol + NAD+ <=> L-Histidinal + NADH + H+ (R03012, EC 1.1.1.23). Catalysed by histidinol dehydrogenase: hisD (PQO05_11950).
(10) L-Histidinal <=> L-Histidine. L-Histidinal + H2O + NAD+ <=> L-Histidine + NADH + H+ (R01163, EC 1.1.1.23). Catalysed by histidinol dehydrogenase: hisD.

## Reaction sequence 3
(1) L-Glutamate <=> L-Glutamyl-tRNA(Glu). tRNA(Glu) + L-Glutamate + ATP <=> L-Glutamyl-tRNA(Glu) + Diphosphate + AMP (R05578, EC 6.1.1.17). Catalysed by glutamyl-tRNA synthetase: gltX (PQO05_25615).
(2) L-Glutamyl-tRNA(Glu) <=> (S)-4-Amino-5-oxopentanoate. L-Glutamyl-tRNA(Glu) + NADPH + H+ <=> (S)-4-Amino-5-oxopentanoate + tRNA(Glu) + NADP+ (R04109, EC 1.2.1.70). Catalysed by glutamyl-tRNA reductase: hemA (PQO05_21665).
(3) (S)-4-Amino-5-oxopentanoate <=> 5-Aminolevulinate. 5-Aminolevulinate <=> (S)-4-Amino-5-oxopentanoate (R02272, EC 5.4.3.8). Catalysed by glutamate-1-semialdehyde 2,1-aminomutase: PQO05_17995, hemL (PQO05_21650).
(4) 5-Aminolevulinate <=> Porphobilinogen. 2 5-Aminolevulinate <=> Porphobilinogen + 2 H2O (R00036, EC 4.2.1.24). Catalysed by porphobilinogen synthase: hemB (PQO05_21655).
(5) Porphobilinogen <=> Hydroxymethylbilane. 4 Porphobilinogen + H2O <=> Hydroxymethylbilane + 4 Ammonia (R00084, EC 2.5.1.61). Catalysed by hydroxymethylbilane synthase: hemC (PQO05_21660).
(6) Hydroxymethylbilane <=> Uroporphyrinogen III. Hydroxymethylbilane <=> Uroporphyrinogen III + H2O (R03165, EC 4.2.1.75). Catalysed by uroporphyrinogen-III synthase: PQO05_22325.
(7) Uroporphyrinogen III <=> Coproporphyrinogen III. Uroporphyrinogen III <=> Coproporphyrinogen III + 4 CO2 (R03197, EC 4.1.1.37). Catalysed by uroporphyrinogen decarboxylase: hemE (PQO05_21630).
(8) Coproporphyrinogen III <=> Protoporphyrinogen IX. Coproporphyrinogen III + Oxygen <=> Protoporphyrinogen IX + 2 CO2 + 2 H2O (R03220, EC 1.3.3.3). Catalysed by coproporphyrinogen III oxidase: hemF (PQO05_15230).
(9) Protoporphyrinogen IX => Protoporphyrin. Protoporphyrinogen IX + 3 Acceptor <=> Protoporphyrin + 3 Reduced acceptor (R12605, EC 1.3.99.-). Catalysed by protoporphyrinogen IX oxidase: PQO05_21625.
(10) Protoporphyrin <=> Heme. Protoporphyrin + Fe2+ <=> Heme + 2 H+ (R00310, EC 4.98.1.1). Catalysed by protoporphyrin/coproporphyrin ferrochelatase: hemH (PQO05_23400).

## Reaction sequence 4
(1) Chorismate <=> Anthranilate. Chorismate + Ammonia <=> Anthranilate + Pyruvate + H2O (R00985, EC 4.1.3.27). Catalysed by anthranilate synthase component I: PQO05_25215; anthranilate synthase component II: PQO05_25220. Alternatively: Chorismate + L-Glutamine <=> Anthranilate + Pyruvate + L-Glutamate (R00986, EC 4.1.3.27). Catalysed by anthranilate synthase component I: PQO05_25215; anthranilate synthase component II: PQO05_25220.
(2) Anthranilate <=> N-(5-Phospho-D-ribosyl)anthranilate. N-(5-Phospho-D-ribosyl)anthranilate + Diphosphate <=> Anthranilate + 5-Phospho-alpha-D-ribose 1-diphosphate (R01073, EC 2.4.2.18). Catalysed by anthranilate phosphoribosyltransferase: trpD (PQO05_13590).
(3) N-(5-Phospho-D-ribosyl)anthranilate <=> 1-(2-Carboxyphenylamino)-1-deoxy-D-ribulose 5-phosphate (R03509, EC 5.3.1.24). Catalysed by phosphoribosylanthranilate isomerase: PQO05_13595.
(4) 1-(2-Carboxyphenylamino)-1-deoxy-D-ribulose 5-phosphate <=> Indoleglycerol phosphate. 1-(2-Carboxyphenylamino)-1-deoxy-D-ribulose 5-phosphate <=> Indoleglycerol phosphate + CO2 + H2O (R03508, EC 4.1.1.48). Catalysed by indole-3-glycerol phosphate synthase: trpC (PQO05_25225).
(5) Indoleglycerol phosphate <=> L-Tryptophan. L-Serine + Indoleglycerol phosphate <=> L-Tryptophan + D-Glyceraldehyde 3-phosphate + H2O (R02722, EC 4.2.1.20). Catalysed by tryptophan synthase alpha chain: trpA (PQO05_13605); tryptophan synthase beta chain: trpB (PQO05_13600).

## Reaction sequence 5
(1) L-Aspartate <=> 4-Phospho-L-aspartate. ATP + L-Aspartate <=> ADP + 4-Phospho-L-aspartate (R00480, EC 2.7.2.4). Catalysed by aspartate kinase: PQO05_13740, PQO05_15790, PQO05_16110; bifunctional aspartokinase / homoserine dehydrogenase 1: thrA (PQO05_25925).
(2) 4-Phospho-L-aspartate <=> L-Aspartate 4-semialdehyde. L-Aspartate 4-semialdehyde + Orthophosphate + NADP+ <=> 4-Phospho-L-aspartate + NADPH + H+ (R02291, EC 1.2.1.11). Catalysed by aspartate-semialdehyde dehydrogenase: PQO05_23450.
(3) L-Aspartate 4-semialdehyde <=> L-Homoserine. L-Homoserine + NAD+ <=> L-Aspartate 4-semialdehyde + NADH + H+ (R01773, EC 1.1.1.3). Catalysed by bifunctional aspartokinase / homoserine dehydrogenase 1: thrA. Alternatively: L-Homoserine + NADP+ <=> L-Aspartate 4-semialdehyde + NADPH + H+ (R01775, EC 1.1.1.3). Catalysed by bifunctional aspartokinase / homoserine dehydrogenase 1: thrA.
(4) L-Homoserine <=> O-Phospho-L-homoserine. ATP + L-Homoserine <=> ADP + O-Phospho-L-homoserine (R01771, EC 2.7.1.39). Catalysed by homoserine kinase: PQO05_25920.
(5) O-Phospho-L-homoserine <=> L-Threonine. O-Phospho-L-homoserine + H2O <=> L-Threonine + Orthophosphate (R01466, EC 4.2.3.1). Catalysed by threonine synthase: PQO05_11895, thrC (PQO05_25910).

## Reaction sequence 6
(1) 3-Methyl-2-oxobutanoic acid + Acetyl-CoA <=> alpha-Isopropylmalate. alpha-Isopropylmalate + CoA <=> Acetyl-CoA + 3-Methyl-2-oxobutanoic acid + H2O (R01213, EC 2.3.3.13). Catalysed by 2-isopropylmalate synthase: PQO05_21585.
(2) alpha-Isopropylmalate <=> (2R,3S)-3-Isopropylmalate. alpha-Isopropylmalate <=> 2-Isopropylmaleate + H2O (R03968, EC 4.2.1.33). Catalysed by 3-isopropylmalate/(R)-2-methylmalate dehydratase large subunit: leuC (PQO05_21560); 3-isopropylmalate/(R)-2-methylmalate dehydratase small subunit: leuD (PQO05_21565). Then: (2R,3S)-3-Isopropylmalate <=> 2-Isopropylmaleate + H2O (R04001, EC 4.2.1.33). Catalysed by 3-isopropylmalate/(R)-2-methylmalate dehydratase large subunit: leuC; 3-isopropylmalate/(R)-2-methylmalate dehydratase small subunit: leuD.
(3) (2R,3S)-3-Isopropylmalate => 4-Methyl-2-oxopentanoate. (2R,3S)-3-Isopropylmalate + NAD+ <=> (2S)-2-Isopropyl-3-oxosuccinate + NADH + H+ (R04426, EC 1.1.1.85). Catalysed by 3-isopropylmalate dehydrogenase: leuB (PQO05_21575). Then: 4-Methyl-2-oxopentanoate + CO2 <=> (2S)-2-Isopropyl-3-oxosuccinate (R01652). Non-enzymatic.

## Reaction sequence 7
(1) D-Glucose 1-phosphate <=> dTDP-glucose. dTTP + D-Glucose 1-phosphate <=> Diphosphate + dTDP-glucose (R02328, EC 2.7.7.24). Catalysed by glucose-1-phosphate thymidylyltransferase: rfbA (PQO05_07880).
(2) dTDP-glucose <=> dTDP-4-oxo-6-deoxy-D-glucose. dTDP-glucose <=> dTDP-4-oxo-6-deoxy-D-glucose + H2O (R06513, EC 4.2.1.46). Catalysed by dTDP-glucose 4,6-dehydratase: PQO05_07860, rfbB (PQO05_23385).
(3) dTDP-4-oxo-6-deoxy-D-glucose <=> dTDP-4-dehydro-beta-L-rhamnose (R06514, EC 5.1.3.13). Catalysed by dTDP-4-dehydrorhamnose 3,5-epimerase: rfbC (PQO05_03130), rfbC (PQO05_17900).
(4) dTDP-4-dehydro-beta-L-rhamnose <=> dTDP-L-rhamnose. dTDP-L-rhamnose + NADP+ <=> dTDP-4-dehydro-beta-L-rhamnose + NADPH + H+ (R02777, EC 1.1.1.133). Catalysed by dTDP-4-dehydrorhamnose reductase: rfbD (PQO05_07875), PQO05_17835.

## Reaction sequence 8
(1) beta-Carotene <=> Echinenone. beta-Carotene + 2 Reduced acceptor + 2 Oxygen <=> Echinenone + 2 Acceptor + 3 H2O (R05345, EC 1.14.99.63). Catalysed by beta-carotene/zeaxanthin 4-ketolase: PQO05_23405.
(2) Echinenone <=> Canthaxanthin. Echinenone + 2 Reduced acceptor + 2 Oxygen <=> Canthaxanthin + 2 Acceptor + 3 H2O (R07563, EC 1.14.99.63). Catalysed by beta-carotene/zeaxanthin 4-ketolase: PQO05_23405.
(3) Canthaxanthin <=> Phoenicoxanthin. Canthaxanthin + 2 Reduced ferredoxin + H+ + Oxygen <=> Phoenicoxanthin + 2 Oxidized ferredoxin + H2O (R07568, EC 1.14.15.24). Catalysed by beta-carotene 3-hydroxylase: PQO05_21310.
(4) Phoenicoxanthin <=> Astaxanthin. Phoenicoxanthin + 2 Reduced ferredoxin + H+ + Oxygen <=> Astaxanthin + 2 Oxidized ferredoxin + H2O (R07572, EC 1.14.15.24). Catalysed by beta-carotene 3-hydroxylase: PQO05_21310.

## Reaction sequence 9
(1) L-Serine <=> O-Acetyl-L-serine. L-Serine + Acetyl-CoA <=> O-Acetyl-L-serine + CoA (R00586, EC 2.3.1.30). Catalysed by serine O-acetyltransferase: PQO05_18475.
(2) O-Acetyl-L-serine + Hydrogen sulfide <=> L-Cysteine. O-Acetyl-L-serine + Hydrogen sulfide <=> L-Cysteine + Acetate (R00897, EC 2.5.1.47). Catalysed by cysteine synthase: PQO05_09155.

## Reaction sequence 10 (genes listed for only part of it)
(1) GTP <=> 2,5-Diamino-6-(5-phospho-D-ribosylamino)pyrimidin-4(3H)-one. GTP + 4 H2O <=> Formate + 2,5-Diamino-6-(5-phospho-D-ribosylamino)pyrimidin-4(3H)-one + 2 Orthophosphate (R00425, EC 3.5.4.25). Catalysed by 3,4-dihydroxy 2-butanone 4-phosphate synthase / GTP cyclohydrolase II: PQO05_22660.
(2) 2,5-Diamino-6-(5-phospho-D-ribosylamino)pyrimidin-4(3H)-one <=> 5-Amino-6-(5'-phosphoribosylamino)uracil. 2,5-Diamino-6-(5-phospho-D-ribosylamino)pyrimidin-4(3H)-one + H2O <=> 5-Amino-6-(5'-phosphoribosylamino)uracil + Ammonia (R03459, EC 3.5.4.26). Catalysed by diaminohydroxyphosphoribosylaminopyrimidine deaminase / 5-amino-6-(5-phosphoribosylamino)uracil reductase: ribD (PQO05_15340).
(3) 5-Amino-6-(5'-phosphoribosylamino)uracil <=> 5-Amino-6-(5'-phospho-D-ribitylamino)uracil. 5-Amino-6-(5'-phospho-D-ribitylamino)uracil + NADP+ <=> 5-Amino-6-(5'-phosphoribosylamino)uracil + NADPH + H+ (R03458, EC 1.1.1.193). Catalysed by diaminohydroxyphosphoribosylaminopyrimidine deaminase / 5-amino-6-(5-phosphoribosylamino)uracil reductase: ribD.
(4) 5-Amino-6-(5'-phospho-D-ribitylamino)uracil <=> 5-Amino-6-(1-D-ribitylamino)uracil. Reaction R07280. No gene is listed for this step.
(5) New starting compound: D-Ribulose 5-phosphate <=> L-3,4-Dihydroxybutan-2-one 4-phosphate. D-Ribulose 5-phosphate <=> L-3,4-Dihydroxybutan-2-one 4-phosphate + Formate (R07281, EC 4.1.99.12). Catalysed by 3,4-dihydroxy 2-butanone 4-phosphate synthase / GTP cyclohydrolase II: PQO05_22660.
(6) 5-Amino-6-(1-D-ribitylamino)uracil + L-3,4-Dihydroxybutan-2-one 4-phosphate <=> 6,7-Dimethyl-8-(D-ribityl)lumazine. 5-Amino-6-(1-D-ribitylamino)uracil + L-3,4-Dihydroxybutan-2-one 4-phosphate <=> 6,7-Dimethyl-8-(D-ribityl)lumazine + 2 H2O + Orthophosphate (R04457, EC 2.5.1.78). Catalysed by 6,7-dimethyl-8-ribityllumazine synthase: ribH (PQO05_23980).
(7) 6,7-Dimethyl-8-(D-ribityl)lumazine <=> Riboflavin. 2 6,7-Dimethyl-8-(D-ribityl)lumazine <=> Riboflavin + 5-Amino-6-(1-D-ribitylamino)uracil (R00066, EC 2.5.1.9). Catalysed by riboflavin synthase: PQO05_18790.
(8) Riboflavin <=> FMN. ATP + Riboflavin <=> ADP + FMN (R00549, EC 2.7.1.26). Catalysed by riboflavin kinase / FMN adenylyltransferase: PQO05_22480.
(9) FMN <=> FAD. ATP + FMN <=> Diphosphate + FAD (R00161, EC 2.7.7.2). Catalysed by riboflavin kinase / FMN adenylyltransferase: PQO05_22480.

## Reaction sequence 11 (genes listed for only part of it)
(1) D-Glyceraldehyde 3-phosphate + Pyruvate <=> 1-Deoxy-D-xylulose 5-phosphate. Pyruvate + D-Glyceraldehyde 3-phosphate <=> 1-Deoxy-D-xylulose 5-phosphate + CO2 (R05636, EC 2.2.1.7). Catalysed by 1-deoxy-D-xylulose-5-phosphate synthase: dxs (PQO05_02620).
(2) 1-Deoxy-D-xylulose 5-phosphate <=> 2-C-Methyl-D-erythritol 4-phosphate. 2-C-Methyl-D-erythritol 4-phosphate + NADP+ <=> 1-Deoxy-D-xylulose 5-phosphate + NADPH + H+ (R05688, EC 1.1.1.267). Catalysed by 1-deoxy-D-xylulose-5-phosphate reductoisomerase: PQO05_12490.
(3) 2-C-Methyl-D-erythritol 4-phosphate <=> 4-(Cytidine 5'-diphospho)-2-C-methyl-D-erythritol. 2-C-Methyl-D-erythritol 4-phosphate + CTP <=> 4-(Cytidine 5'-diphospho)-2-C-methyl-D-erythritol + Diphosphate (R05633, EC 2.7.7.60). Catalysed by 2-C-methyl-D-erythritol 4-phosphate cytidylyltransferase: PQO05_19550.
(4) 4-(Cytidine 5'-diphospho)-2-C-methyl-D-erythritol <=> 2-Phospho-4-(cytidine 5'-diphospho)-2-C-methyl-D-erythritol. 4-(Cytidine 5'-diphospho)-2-C-methyl-D-erythritol + ATP <=> 2-Phospho-4-(cytidine 5'-diphospho)-2-C-methyl-D-erythritol + ADP (R05634, EC 2.7.1.148). Catalysed by 4-diphosphocytidyl-2-C-methyl-D-erythritol kinase: ispE (PQO05_09340).
(5) 2-Phospho-4-(cytidine 5'-diphospho)-2-C-methyl-D-erythritol <=> 2-C-Methyl-D-erythritol 2,4-cyclodiphosphate. 2-Phospho-4-(cytidine 5'-diphospho)-2-C-methyl-D-erythritol <=> 2-C-Methyl-D-erythritol 2,4-cyclodiphosphate + CMP (R05637, EC 4.6.1.12). Catalysed by 2-C-methyl-D-erythritol 2,4-cyclodiphosphate synthase: ispF (PQO05_02440).
(6) 2-C-Methyl-D-erythritol 2,4-cyclodiphosphate <=> 1-Hydroxy-2-methyl-2-butenyl 4-diphosphate. 2-C-Methyl-D-erythritol 2,4-cyclodiphosphate + 2 Reduced ferredoxin <=> 1-Hydroxy-2-methyl-2-butenyl 4-diphosphate + H2O + 2 Oxidized ferredoxin (R08689, EC 1.17.7.1). Catalysed by (E)-4-hydroxy-3-methylbut-2-enyl-diphosphate synthase: ispG (PQO05_21705). Alternatively: 1-Hydroxy-2-methyl-2-butenyl 4-diphosphate + H2O + Oxidized flavodoxin <=> 2-C-Methyl-D-erythritol 2,4-cyclodiphosphate + Reduced flavodoxin (R10859, EC 1.17.7.3). Catalysed by (E)-4-hydroxy-3-methylbut-2-enyl-diphosphate synthase: ispG.
(7) 1-Hydroxy-2-methyl-2-butenyl 4-diphosphate <=> Isopentenyl diphosphate. 1-Hydroxy-2-methyl-2-butenyl 4-diphosphate + 2 Reduced ferredoxin + 2 H+ <=> Isopentenyl diphosphate + 2 Oxidized ferredoxin + H2O (R05884, EC 1.17.7.4). Catalysed by 4-hydroxy-3-methylbut-2-en-1-yl diphosphate reductase: PQO05_23410.
(8) Isopentenyl diphosphate <=> Dimethylallyl diphosphate. Reaction R01123. No gene is listed for this step.

## Reaction sequence 12 (genes listed for only part of it)
(1) L-Aspartate <=> 4-Phospho-L-aspartate. Reaction R00480 (PQO05_13740, PQO05_15790, PQO05_16110, thrA), as in step 1 of reaction sequence 5.
(2) 4-Phospho-L-aspartate <=> L-Aspartate 4-semialdehyde. Reaction R02291 (PQO05_23450), as in step 2 of reaction sequence 5.
(3) L-Aspartate 4-semialdehyde <=> (2S,4S)-4-Hydroxy-2,3,4,5-tetrahydrodipicolinate. L-Aspartate 4-semialdehyde + Pyruvate <=> (2S,4S)-4-Hydroxy-2,3,4,5-tetrahydrodipicolinate + H2O (R10147, EC 4.3.3.7). Catalysed by 4-hydroxy-tetrahydrodipicolinate synthase: dapA (PQO05_21225).
(4) (2S,4S)-4-Hydroxy-2,3,4,5-tetrahydrodipicolinate <=> 2,3,4,5-Tetrahydrodipicolinate. 2,3,4,5-Tetrahydrodipicolinate + NAD+ + H2O <=> (2S,4S)-4-Hydroxy-2,3,4,5-tetrahydrodipicolinate + NADH + H+ (R04198, EC 1.17.1.8). Catalysed by 4-hydroxy-tetrahydrodipicolinate reductase: dapB (PQO05_22425). Alternatively: 2,3,4,5-Tetrahydrodipicolinate + NADP+ + H2O <=> (2S,4S)-4-Hydroxy-2,3,4,5-tetrahydrodipicolinate + NADPH + H+ (R04199, EC 1.17.1.8). Catalysed by 4-hydroxy-tetrahydrodipicolinate reductase: dapB.
(5) 2,3,4,5-Tetrahydrodipicolinate <=> LL-2,6-Diaminoheptanedioate. Reaction R07613. No gene is listed for this step.
(6) LL-2,6-Diaminoheptanedioate <=> meso-2,6-Diaminoheptanedioate (R02735, EC 5.1.1.7). Catalysed by diaminopimelate epimerase: dapF (PQO05_26175).
(7) meso-2,6-Diaminoheptanedioate <=> L-Lysine. meso-2,6-Diaminoheptanedioate <=> L-Lysine + CO2 (R00451, EC 4.1.1.20). Catalysed by diaminopimelate decarboxylase: PQO05_01315, lysA (PQO05_13745).

## Reaction sequence 13 (genes listed for only part of it)
(1) Phosphoenolpyruvate + D-Erythrose 4-phosphate <=> 2-Dehydro-3-deoxy-D-arabino-heptonate 7-phosphate. Reaction R01826. No gene is listed for this step.
(2) 2-Dehydro-3-deoxy-D-arabino-heptonate 7-phosphate <=> 3-Dehydroquinate. 2-Dehydro-3-deoxy-D-arabino-heptonate 7-phosphate <=> 3-Dehydroquinate + Orthophosphate (R03083, EC 4.2.3.4). Catalysed by 3-dehydroquinate synthase: aroB (PQO05_19755).
(3) 3-Dehydroquinate <=> 3-Dehydroshikimate. 3-Dehydroquinate <=> 3-Dehydroshikimate + H2O (R03084, EC 4.2.1.10). Catalysed by 3-dehydroquinate dehydratase II: aroQ (PQO05_15355).
(4) 3-Dehydroshikimate <=> Shikimate. Reaction R02413. No gene is listed for this step.
(5) Shikimate <=> Shikimate 3-phosphate. ATP + Shikimate <=> ADP + Shikimate 3-phosphate (R02412, EC 2.7.1.71). Catalysed by shikimate kinase: PQO05_23555.
(6) Shikimate 3-phosphate <=> 5-O-(1-Carboxyvinyl)-3-phosphoshikimate. Phosphoenolpyruvate + Shikimate 3-phosphate <=> Orthophosphate + 5-O-(1-Carboxyvinyl)-3-phosphoshikimate (R03460, EC 2.5.1.19). Catalysed by 3-phosphoshikimate 1-carboxyvinyltransferase: aroA (PQO05_19780).
(7) 5-O-(1-Carboxyvinyl)-3-phosphoshikimate <=> Chorismate. 5-O-(1-Carboxyvinyl)-3-phosphoshikimate <=> Chorismate + Orthophosphate (R01714, EC 4.2.3.5). Catalysed by chorismate synthase: aroC (PQO05_19785).

## Reaction sequence 14 (genes listed for only part of it)
(1) D-Glucose 1-phosphate <=> ADP-glucose. ATP + D-Glucose 1-phosphate <=> Diphosphate + ADP-glucose (R00948, EC 2.7.7.27). Catalysed by glucose-1-phosphate adenylyltransferase: PQO05_00215.
(2) ADP-glucose <=> Amylose. ADP-glucose + Amylose <=> ADP + Amylose (R02421, EC 2.4.1.21). Catalysed by starch synthase: PQO05_01605.
(3) Amylose <=> Starch (R02110, EC 2.4.1.18). Catalysed by 1,4-alpha-glucan branching enzyme: glgB (PQO05_20825).
(4) Starch <=> Maltodextrin. Starch + n H2O <=> (n+1) Maltodextrin (R11261, EC 3.2.1.68). Catalysed by isoamylase: glgX (PQO05_19310).
(5) Maltodextrin <=> 1-alpha-D-[(1->4)-alpha-D-Glucosyl](n-1)-alpha-D-glucopyranoside. Reaction R01824. No gene is listed for this step.
(6) 1-alpha-D-[(1->4)-alpha-D-Glucosyl](n-1)-alpha-D-glucopyranoside <=> alpha,alpha-Trehalose. 1-alpha-D-[(1->4)-alpha-D-Glucosyl](n-1)-alpha-D-glucopyranoside + H2O <=> alpha,alpha-Trehalose + Maltodextrin (R11256, EC 3.2.1.141). Catalysed by maltooligosyltrehalose trehalohydrolase: treZ (PQO05_19315).

## Reaction sequence 15 (genes listed for only part of it)
(1) L-Valine <=> 3-Methyl-2-oxobutanoic acid. Reaction R01214 (PQO05_02825), as in step 5 of reaction sequence 1.
(2) 3-Methyl-2-oxobutanoic acid <=> 2-Dehydropantoate. 5,10-Methylenetetrahydrofolate + 3-Methyl-2-oxobutanoic acid + H2O <=> Tetrahydrofolate + 2-Dehydropantoate (R01226, EC 2.1.2.11). Catalysed by 3-methyl-2-oxobutanoate hydroxymethyltransferase: panB (PQO05_04175).
(3) 2-Dehydropantoate <=> (R)-Pantoate. Reaction R02472. No gene is listed for this step.
(4) New starting compound: L-Aspartate <=> beta-Alanine. L-Aspartate <=> beta-Alanine + CO2 (R00489, EC 4.1.1.11). Catalysed by aspartate 1-decarboxylase: PQO05_01595.
(5) (R)-Pantoate + beta-Alanine <=> Pantothenate. ATP + (R)-Pantoate + beta-Alanine <=> AMP + Diphosphate + Pantothenate (R02473, EC 6.3.2.1). Catalysed by pantoate--beta-alanine ligase: panC (PQO05_01600).

## Reaction sequence 16 (genes listed for only part of it)
(1) Ammonia <=> L-Glutamine. ATP + L-Glutamate + Ammonia <=> ADP + Orthophosphate + L-Glutamine (R00253, EC 6.3.1.2). Catalysed by glutamine synthetase: PQO05_17325, PQO05_19150, PQO05_24480.
(2) L-Glutamine <=> Carbamoyl phosphate. 2 ATP + L-Glutamine + HCO3- + H2O <=> 2 ADP + Orthophosphate + L-Glutamate + Carbamoyl phosphate (R00575, EC 6.3.5.5). Catalysed by carbamoyl-phosphate synthase large subunit: carB (PQO05_01575); carbamoyl-phosphate synthase small subunit: carA (PQO05_04170).
(3) Carbamoyl phosphate <=> L-Citrulline. Reaction R01398. No gene is listed for this step.
(4) L-Citrulline <=> N-(L-Arginino)succinate. ATP + L-Citrulline + L-Aspartate <=> AMP + Diphosphate + N-(L-Arginino)succinate (R01954, EC 6.3.4.5). Catalysed by argininosuccinate synthase: argG (PQO05_16060).
(5) N-(L-Arginino)succinate <=> L-Arginine. N-(L-Arginino)succinate <=> Fumarate + L-Arginine (R01086, EC 4.3.2.1). Catalysed by argininosuccinate lyase: argH (PQO05_21035).
(6) L-Arginine <=> CO2 + Ammonia. Reaction R13308. No gene is listed for this step.

## Reaction sequence 17
(1) Chorismate <=> Prephenate (R01715, EC 5.4.99.5). Catalysed by chorismate mutase: PQO05_19775.
(2) Prephenate <=> Phenylpyruvate. Prephenate <=> Phenylpyruvate + H2O + CO2 (R01373, EC 4.2.1.51). Catalysed by prephenate dehydratase: PQO05_19770.
(3) Phenylpyruvate <=> L-Phenylalanine. L-Phenylalanine + 2-Oxoglutarate <=> Phenylpyruvate + L-Glutamate (R00694, EC 2.6.1.1, 2.6.1.9). Catalysed by aspartate aminotransferase: PQO05_15085, PQO05_19890; histidinol-phosphate aminotransferase: hisC.

## Reaction sequence 18
(1) Dimethylallyl diphosphate + Isopentenyl diphosphate <=> Geranyl diphosphate. Dimethylallyl diphosphate + Isopentenyl diphosphate <=> Diphosphate + Geranyl diphosphate (R01658, EC 2.5.1.1). Catalysed by geranylgeranyl diphosphate synthase, type II: PQO05_13945.
(2) Geranyl diphosphate + Isopentenyl diphosphate <=> trans,trans-Farnesyl diphosphate. Geranyl diphosphate + Isopentenyl diphosphate <=> Diphosphate + trans,trans-Farnesyl diphosphate (R02003, EC 2.5.1.10). Catalysed by geranylgeranyl diphosphate synthase, type II: PQO05_13945.
(3) trans,trans-Farnesyl diphosphate + Isopentenyl diphosphate <=> Geranylgeranyl diphosphate. trans,trans-Farnesyl diphosphate + Isopentenyl diphosphate <=> Diphosphate + Geranylgeranyl diphosphate (R02061, EC 2.5.1.29). Catalysed by geranylgeranyl diphosphate synthase, type II: PQO05_13945.

## Reaction sequence 19 (genes listed for only part of it)
(1) Lycopene <=> gamma-Carotene. Reaction R05341. No gene is listed for this step.
(2) gamma-Carotene <=> beta-Carotene. Reaction R03824. No gene is listed for this step.
(3) beta-Carotene <=> beta-Cryptoxanthin. beta-Carotene + 2 Reduced ferredoxin + H+ + Oxygen <=> beta-Cryptoxanthin + 2 Oxidized ferredoxin + H2O (R07558, EC 1.14.15.24). Catalysed by beta-carotene 3-hydroxylase: PQO05_21310.
(4) beta-Cryptoxanthin <=> Zeaxanthin. beta-Cryptoxanthin + 2 Reduced ferredoxin + H+ + Oxygen <=> Zeaxanthin + 2 Oxidized ferredoxin + H2O (R07559, EC 1.14.15.24). Catalysed by beta-carotene 3-hydroxylase: PQO05_21310.

## Further reactions
- 3-Oxo-OPC8-CoA <=> OPC6-CoA. OPC6-CoA + Acetyl-CoA <=> CoA + 3-Oxo-OPC8-CoA (R07891, EC 2.3.1.16). Catalysed by acetyl-CoA acyltransferase: PQO05_16625.
- 3-Oxo-OPC6-CoA <=> OPC4-CoA. OPC4-CoA + Acetyl-CoA <=> CoA + 3-Oxo-OPC6-CoA (R07895, EC 2.3.1.16). Catalysed by acetyl-CoA acyltransferase: PQO05_16625.
- 3-Oxo-OPC4-CoA <=> (+)-7-Isojasmonic acid CoA. (+)-7-Isojasmonic acid CoA + Acetyl-CoA <=> CoA + 3-Oxo-OPC4-CoA (R07899, EC 2.3.1.16). Catalysed by acetyl-CoA acyltransferase: PQO05_16625.
- 15-cis-Phytoene <=> all-trans-Phytofluene. 15-cis-Phytoene + Acceptor <=> all-trans-Phytofluene + Reduced acceptor (R09692, EC 1.3.99.28, 1.3.99.29, 1.3.99.31). Catalysed by phytoene desaturase: crtI (PQO05_21330).
- all-trans-Phytofluene <=> all-trans-zeta-Carotene. all-trans-Phytofluene + Acceptor <=> all-trans-zeta-Carotene + Reduced acceptor (R04787, EC 1.3.99.28, 1.3.99.29, 1.3.99.31). Catalysed by phytoene desaturase: crtI.
- all-trans-zeta-Carotene <=> all-trans-Neurosporene. all-trans-zeta-Carotene + Reduced acceptor + Oxygen <=> all-trans-Neurosporene + 2 H2O + Acceptor (R04798, EC 1.3.99.26, 1.3.99.28, 1.3.99.31). Catalysed by phytoene desaturase: crtI.
- all-trans-Neurosporene <=> Lycopene. all-trans-Neurosporene + Reduced acceptor + Oxygen <=> Lycopene + Acceptor + 2 H2O (R04800, EC 1.3.99.26, 1.3.99.31). Catalysed by phytoene desaturase: crtI.
- Acetyl-CoA <=> Acetoacetyl-CoA. 2 Acetyl-CoA <=> CoA + Acetoacetyl-CoA (R00238, EC 2.3.1.16, 2.3.1.9). Catalysed by acetyl-CoA C-acetyltransferase: PQO05_12115; acetyl-CoA acyltransferase: PQO05_16625.
- trans-Anhydromevalonate 5-phosphate <=> Isopentenyl phosphate. trans-Anhydromevalonate 5-phosphate <=> Isopentenyl phosphate + CO2 (R12895, EC 4.1.1.126). Catalysed by flavin prenyltransferase: PQO05_13805.
- 2-Phosphoglycolate <=> Glycolate. 2-Phosphoglycolate + H2O <=> Glycolate + Orthophosphate (R01334, EC 3.1.3.18). Catalysed by phosphoglycolate phosphatase: PQO05_04550.
- Glycine <=> L-Serine. 5,10-Methylenetetrahydrofolate + Glycine + H2O <=> Tetrahydrofolate + L-Serine (R00945, EC 2.1.2.1). Catalysed by glycine hydroxymethyltransferase: PQO05_02630.
- Glycine <=> Ammonia. Glycine + Tetrahydrofolate + NAD+ <=> 5,10-Methylenetetrahydrofolate + Ammonia + CO2 + NADH + H+ (R01221, EC 1.4.1.27). Catalysed by glycine cleavage system P protein (glycine dehydrogenase): gcvP (PQO05_23635); dihydrolipoyl dehydrogenase: lpdA (PQO05_12600), lpdA (PQO05_17350), lpdA (PQO05_21305); glycine cleavage system T protein (aminomethyltransferase): gcvT (PQO05_26110); glycine cleavage system H protein: gcvH (PQO05_25675).
- Demethylmenaquinol <=> Menaquinol. Demethylmenaquinol + S-Adenosyl-L-methionine <=> Menaquinol + S-Adenosyl-L-homocysteine (R09736, EC 2.1.1.163). Catalysed by demethylmenaquinone methyltransferase / 2-methoxy-6-polyprenyl-1,4-benzoquinol methylase: ubiE (PQO05_08335).
- 4-Hydroxybenzoate + all-trans-Polyprenyl diphosphate <=> 4-Hydroxy-3-polyprenylbenzoate. all-trans-Polyprenyl diphosphate + 4-Hydroxybenzoate <=> 4-Hydroxy-3-polyprenylbenzoate + Diphosphate (R05000, EC 2.5.1.39). Catalysed by 4-hydroxybenzoate polyprenyltransferase: ubiA (PQO05_08300).
- 4-Hydroxy-3-polyprenylbenzoate <=> 2-Polyprenylphenol. 2-Polyprenylphenol + CO2 <=> 4-Hydroxy-3-polyprenylbenzoate (R04985, EC 4.1.1.98). Catalysed by 4-hydroxy-3-polyprenylbenzoate decarboxylase: PQO05_21220; flavin prenyltransferase: PQO05_13805.
- 2-Methoxy-6-all-trans-polyprenyl-1,4-benzoquinol <=> 5-Methoxy-2-methyl-3-(all-trans-polyprenyl)benzene-1,4-diol. S-Adenosyl-L-methionine + 2-Methoxy-6-all-trans-polyprenyl-1,4-benzoquinol <=> S-Adenosyl-L-homocysteine + 5-Methoxy-2-methyl-3-(all-trans-polyprenyl)benzene-1,4-diol (R09737, EC 2.1.1.201). Catalysed by demethylmenaquinone methyltransferase / 2-methoxy-6-polyprenyl-1,4-benzoquinol methylase: ubiE.
- D-Fructose 6-phosphate <=> D-Mannose 6-phosphate. D-Mannose 6-phosphate <=> D-Fructose 6-phosphate (R00772, EC 5.3.1.8). Catalysed by mannose-6-phosphate isomerase: PQO05_06425.
- D-Mannose 6-phosphate <=> D-Mannose 1-phosphate (R01818, EC 5.4.2.8). Catalysed by phosphomannomutase: glmM (PQO05_09285).
- D-Mannose 1-phosphate <=> GDP-mannose. GTP + D-Mannose 1-phosphate <=> Diphosphate + GDP-mannose (R00885, EC 2.7.7.13). Catalysed by mannose-1-phosphate guanylyltransferase: PQO05_13645.
- L-Galactose <=> L-Galactono-1,4-lactone. L-Galactose + NAD+ <=> L-Galactono-1,4-lactone + NADH + H+ (R07675, EC 1.1.1.122). Catalysed by D-threo-aldose 1-dehydrogenase: PQO05_10300.
- Uroporphyrinogen III <=> Precorrin 2. 2 S-Adenosyl-L-methionine + Uroporphyrinogen III <=> 2 S-Adenosyl-L-homocysteine + Precorrin 2 (R03194, EC 2.1.1.107). Catalysed by uroporphyrin-III C-methyltransferase: cobA (PQO05_11430).
- Anthraniloyl-CoA <=> 2-Methylquinolin-4-ol. Anthraniloyl-CoA + 2 Malonyl-CoA <=> 2-Methylquinolin-4-ol + 3 CO2 + 3 CoA (R12049, EC 2.3.1.-). Catalysed by acyl carrier protein: PQO05_01965, PQO05_25960, PQO05_26065.
- Indoleglycerol phosphate <=> Indole. Indoleglycerol phosphate <=> Indole + D-Glyceraldehyde 3-phosphate (R02340, EC 4.2.1.20). Catalysed by tryptophan synthase alpha chain: trpA; tryptophan synthase beta chain: trpB.
- L-Methionine <=> S-Adenosyl-L-methionine. Orthophosphate + Diphosphate + S-Adenosyl-L-methionine <=> ATP + L-Methionine + H2O (R00177, EC 2.5.1.6). Catalysed by S-adenosylmethionine synthetase: metK (PQO05_02275).
- Acetyl-CoA + Oxaloacetate <=> Citrate. Citrate + CoA <=> Acetyl-CoA + H2O + Oxaloacetate (R00351, EC 2.3.3.1). Catalysed by citrate synthase: PQO05_19535.
- Citrate <=> cis-Aconitate. Citrate <=> cis-Aconitate + H2O (R01325, EC 4.2.1.3). Catalysed by aconitate hydratase A / 2-methylisocitrate dehydratase: PQO05_22590.
- cis-Aconitate <=> Isocitrate. Isocitrate <=> cis-Aconitate + H2O (R01900, EC 4.2.1.3). Catalysed by aconitate hydratase A / 2-methylisocitrate dehydratase: PQO05_22590.
- alpha-Carotene <=> Zeinoxanthin. alpha-Carotene + 2 Reduced ferredoxin + H+ + Oxygen <=> Zeinoxanthin + 2 Oxidized ferredoxin + H2O (R07530, EC 1.14.15.24). Catalysed by beta-carotene 3-hydroxylase: PQO05_21310.
- L-Arogenate <=> L-Phenylalanine. L-Arogenate <=> L-Phenylalanine + H2O + CO2 (R00691, EC 4.2.1.51). Catalysed by prephenate dehydratase: PQO05_19770.
- L-Histidine => Hercynine. L-Histidine + 3 S-Adenosyl-L-methionine + H+ <=> Hercynine + 3 S-Adenosyl-L-homocysteine (R01169, EC 2.1.1.44). Catalysed by L-histidine Nalpha-methyltransferase: PQO05_25015.
- trans,trans-Farnesyl diphosphate <=> di-trans,poly-cis-Undecaprenyl diphosphate. trans,trans-Farnesyl diphosphate + 8 Isopentenyl diphosphate <=> di-trans,poly-cis-Undecaprenyl diphosphate + 8 Diphosphate (R06447, EC 2.5.1.31). Catalysed by undecaprenyl diphosphate synthase: PQO05_08380.
- trans,trans-Farnesyl diphosphate <=> all-trans-Octaprenyl diphosphate. trans,trans-Farnesyl diphosphate + 5 Isopentenyl diphosphate <=> all-trans-Octaprenyl diphosphate + 5 Diphosphate (R09248, EC 2.5.1.90). Catalysed by octaprenyl-diphosphate synthase: PQO05_01355.
- Acyl-carrier protein + Malonyl-CoA <=> Malonyl-[acyl-carrier protein]. Malonyl-CoA + Acyl-carrier protein <=> CoA + Malonyl-[acyl-carrier protein] (R01626, EC 2.3.1.39). Catalysed by [acyl-carrier-protein] S-malonyltransferase: fabD (PQO05_25290).
- Acetyl-CoA <=> Malonyl-CoA. ATP + Acetyl-CoA + HCO3- <=> ADP + Orthophosphate + Malonyl-CoA (R00742, EC 6.4.1.2). Catalysed by acetyl-CoA carboxylase, biotin carboxylase subunit: accC (PQO05_18805), accC (PQO05_25745); acetyl-CoA carboxylase carboxyl transferase subunit alpha: PQO05_03425; acetyl-CoA carboxylase carboxyl transferase subunit beta: accD (PQO05_09300); acetyl-CoA carboxylase biotin carboxyl carrier protein: accB (PQO05_25750).
- Acetate <=> Acetyl-CoA. ATP + Acetate + CoA <=> AMP + Diphosphate + Acetyl-CoA (R00235, EC 6.2.1.1). Catalysed by acetyl-CoA synthetase: acs (PQO05_21245).
- Propanoyl-CoA + Acetyl-CoA <=> 2-Methylacetoacetyl-CoA. Propanoyl-CoA + Acetyl-CoA <=> CoA + 2-Methylacetoacetyl-CoA (R00927, EC 2.3.1.16). Catalysed by acetyl-CoA acyltransferase: PQO05_16625.
- cis-beta-D-Glucosyl-2-hydroxycinnamate <=> cis-2-Hydroxycinnamate. cis-beta-D-Glucosyl-2-hydroxycinnamate + H2O <=> cis-2-Hydroxycinnamate + D-Glucose (R04998, EC 3.2.1.21). Catalysed by beta-glucosidase: PQO05_01420, PQO05_09565, PQO05_11260, PQO05_11455, PQO05_11490, PQO05_13110, bglX (PQO05_14205), PQO05_16885, PQO05_17920, PQO05_20560, bglX (PQO05_23485); beta-glucosidase: PQO05_13750.

This pathway is Biosynthesis of secondary metabolites - Mucilaginibacter jinjuensis.
KEGG pathway mjj01110
Class: Pathway map
